Arnold2014_fum2_Cold_Loopless (HAHerrmann/FluxSamplingCol0Fum2): ADN salvage
Organism: Arabidopsis thaliana
4 reactions and 10 genes.

reaction | equation | compartment | EC | gene rule | PMID
ADNK_c: ADN kinase | ATP + Adenosine => Adenosine 5-phosphate + ADP + H+, proton | cytosol | 2.7.1.20 | ADK1 [AT3G09820] or ADK2 [AT5G03300] | - Closed in the default model.
ADNN_c: ADN nucleosidase | Adenosine + H2O, water => H+, proton + Adenine + Ribose | cytosol | 3.2.2.7 | URH1 [AT2G36310] | - Closed in the default model.
ADPRPPT_c: AD PRPP-transferase | 5-Phosphoribosyl 1-pyrophosphate + Adenine => Diphosphate, Pyrophosphate + Adenosine 5-phosphate | cytosol | 2.4.2.7 | 2*(APT4 [AT4G12440] or APT5 [AT5G11160] or APT3 [AT4G22570] or APT1 [AT1G27450] or APT2 [AT1G80050]) | - Closed in the default model.
RibK_h: Ribokinase | ATP + Ribose => ADP + Ribose 5-phosphate + H+, proton | chloroplast | 2.7.1.15 | AT1G17160 | - Closed in the default model.